One subsystem of Published model iNJ661, a genome-scale metabolic model of Mycobacterium tuberculosis H37Rv: 2 reactions and 1 gene.
The model file names no subsystems; reactions are grouped by the subsystem or pathway that their identifiers have in BiGG, VMH, KEGG or MetaCyc, so a group may be only a fragment of its pathway.

reaction | equation | compartment | EC | gene rule | PMID
Glycolate oxidase | Glycolate + O2 → Glyoxylate + Hydrogen peroxide | cytosol | 1.1.3.15 | Rv1257c | -
glyoxylate oxidase | Glyoxylate + H2O + NAD+ → 2 H+ + NADH + Oxalate | cytosol | - | - | -

Subsystem: Glyoxylate and dicarboxylate metabolism